2014_05_20_model (marichards/methanococcus): genome-scale metabolic model of an organism or community that the file does not name
File 2014_05_20_model.mat in the GitHub repository marichards/methanococcus.
M_maripaludis_probanno.xml

The model has 734 reactions, 736 metabolites and 409 genes. Metabolites by compartment: cytosol 695, extracellular space 41.
The model file names no subsystems; reactions are grouped by the subsystem or pathway that their identifiers have in BiGG, VMH, KEGG or MetaCyc, so a group may be only a fragment of its pathway.

Subsystems (reactions, genes):
- Reactions with no subsystem: 219, 106
- Transport: 55, 49
- Exchange and demand reactions: 45, 0
- Porphyrin and chlorophyll metabolism: 41, 31
- Purine metabolism: 31, 24
- Pyrimidine metabolism: 28, 24
- Phenylalanine, tyrosine and tryptophan biosynthesis: 19, 17
- Glycine, serine and threonine metabolism: 18, 14
- Lipopolysaccharide biosynthesis: 18, 4
- Cysteine and methionine metabolism: 16, 13
- Ubiquinone and other terpenoid-quinone biosynthesis: 15, 8
- Glycolysis / Gluconeogenesis: 14, 15
- Methane metabolism: 11, 29
- Pantothenate and CoA biosynthesis: 11, 9
- Arginine and proline metabolism: 11, 7
- Histidine metabolism: 10, 12
- Terpenoid backbone biosynthesis: 10, 5
- Riboflavin metabolism: 9, 4
- Valine, leucine and isoleucine biosynthesis: 9, 8
- Nicotinate and nicotinamide metabolism: 9, 6
- Lysine biosynthesis: 9, 5
- Alanine, aspartate and glutamate metabolism: 8, 15
- Amino sugar and nucleotide sugar metabolism: 8, 5
- Folate biosynthesis: 7, 3
- Thiamine metabolism: 6, 4
- Pentose phosphate pathway: 5, 6
- Glutathione metabolism: 5, 5
- Citrate cycle (TCA cycle): 4, 6
- Peptidoglycan biosynthesis: 4, 4
- Propanoate metabolism: 4, 1
- Biotin metabolism: 4, 4
- Streptomycin biosynthesis: 4, 2
- Valine, leucine and isoleucine degradation: 3, 1
- Vitamin B6 metabolism: 3, 3
- One carbon pool by folate: 3, 1
- D-Glutamine and D-glutamate metabolism: 3, 0
- Lysine degradation: 2, 1
- superpathway of chorismate metabolism: 2, 1
- D-Alanine metabolism: 2, 1
- Glycerolipid metabolism: 2, 1
- Glyoxylate and dicarboxylate metabolism: 2, 3
- Pyruvate metabolism: 2, 2
- long-chain fatty acid activation: 2, 1
- Pentose and glucuronate interconversions: 2, 2
- Fructose and mannose metabolism: 2, 3
- Fatty acid biosynthesis: 2, 2
- Nitrogen metabolism: 2, 1
- Lipid A-core biosynthesis (E. coli K-12): 2, 0
- Taurine and hypotaurine metabolism: 2, 0
- beta-Alanine metabolism: 2, 1
- Benzoate degradation: 1, 2
- Selenocompound metabolism: 1, 1
- Butanoate metabolism: 1, 1
- Carbon fixation in photosynthetic organisms: 1, 2
- superpathway of purine nucleotides de novo biosynthesis II: 1, 1
- superpathway of histidine, purine, and pyrimidine biosynthesis: 1, 2
- Synthesis and degradation of ketone bodies: 1, 1
- Galactose metabolism: 1, 1
- Phenylalanine metabolism: 1, 3
- Polyketide sugar unit biosynthesis: 1, 1
- aerobic respiration I (cytochrome c): 1, 2
- enterobacterial common antigen biosynthesis: 1, 1
- rubber biosynthesis: 1, 1
- Carbon fixation pathways in prokaryotes: 1, 2
- (aminomethyl)phosphonate degradation: 1, 1
- aminopropanol phosphate biosynthesis II: 1, 0
- Tropane, piperidine and pyridine alkaloid biosynthesis: 1, 0
- Sulfur metabolism: 1, 1
- heptadecane biosynthesis: 1, 0
- L-lysine biosynthesis I: 1, 1
- L-isoleucine degradation I: 1, 1
- L-leucine degradation I: 1, 0
- Glycerophospholipid metabolism: 1, 0
- superpathway of (Kdo)2-lipid A biosynthesis: 1, 1
- ophiobolin F biosynthesis: 1, 1
- Fatty Acid Degradation: 1, 1
- Exchange: 1, 0

Biomass reaction GramNegativeBiomass auto biomass: 0.246697 L-Arginine + 0.00309647 CoA + 0.127801 L-Methionine + 35.5403 H2O + 0.427934 L-Alanine + 0.211073 L-Threonine + 0.00309647 NADP + 0.00309647 Mg + 0.00309647 Menaquinone_8 + 0.00309647 NAD + 0.00309647 Riboflavin + 40.1102 ATP + 0.200831 L-Aspartate + 0.50987 Glycine + 0.285438 L-Lysine + 0.179456 L-Serine + 0.00309647 Siroheme + 0.00309647 Fe2 + 0.0841036 CTP + 0.135407 GTP + 0.00309647 Putrescine + 0.00309647 Spermidine + 0.219088 L-Glutamate + 0.219088 L-Glutamine + 0.0214393 dATP + 0.0761465 L-Cysteine + 0.0214393 TTP + 0.375389 L-Leucine + 0.00309647 K + 0.00309647 S-Adenosyl-L-methionine + Protein_biosynthesis + 0.0908319 UTP + 0.120677 L-Tyrosine + DNA_replication + 0.00309647 Co2 + 0.200831 L-Asparagine + 0.00309647 FAD + 0.00309647 Ubiquinone-8 + 0.0250106 Bactoprenyl_diphosphate + 0.0472019 L-Tryptophan + 0.0106076 dCTP + 0.00309647 Pyridoxal_phosphate + 0.184355 L-Proline + 0.00309647 TPP + RNA_transcription + 0.241799 L-Isoleucine + 0.154519 L-Phenylalanine + 0.0106076 dGTP + 0.0792636 L-Histidine + 0.00309647 Cl- + 0.352233 L-Valine + 0.00309647 Sulfate + 0.00309647 2-Demethylmenaquinone_8 + 0.00309647 fe3 + 0.00309647 Mn2 + 0.0250106 Peptidoglycan_polymer_n_subunits + 0.010648 Isoheptadecanoylcardiolipin_B._subtilis + 0.010648 Stearoylcardiolipin_B._subtilis + 0.00309647 Cu2 + 0.010648 Diisoheptadecanoylphosphatidylethanolamine + 0.010648 Diisoheptadecanoylphosphatidylglycerol + 0.00309647 GSH + 0.010648 Dianteisoheptadecanoylphosphatidylethanolamine + 0.00309647 Ca2 + 0.010648 Dianteisoheptadecanoylphosphatidylglycerol + 0.00309647 5-Methyltetrahydrofolate + 0.00309647 Tetrahydrofolate + 0.0250106 core_oligosaccharide_lipid_A + 0.010648 Phosphatidylglycerol_dioctadecanoyl + 0.00309647 Calomide + 0.010648 Anteisoheptadecanoylcardiolipin_B._subtilis + 0.00309647 ACP + 0.010648 phosphatidylethanolamine_dioctadecanoyl + 0.00309647 10-Formyltetrahydrofolate + 0.00309647 Heme + 0.00309647 Zn2 => 40 H + 39.9969 Phosphate + 40 ADP + 0.484612 PPi + 0.00309647 Dimethylbenzimidazole + 0.00309647 apo-ACP + Biomass + 0.0250106 Peptidoglycan_polymer_n-1_subunits + 0.00309647 Cobinamide